Pathway: Metabolic pathways - Babylonia areolata (ivory shell) (part 4 of 7)
KEGG pathway barl01100
Organism: Babylonia areolata (ivory shell) (Eukaryotes > Animals > other Protostomes > Mollusks)
Projected from a reference pathway through KEGG orthologs, so not all of it need apply to this organism.
Only part of this genome's gene assignments is listed here.

## Further reactions
* (24E)-3alpha,7alpha-Dihydroxy-5beta-cholest-24-enoyl-CoA <=> (24R,25R)-3alpha,7alpha,24-Trihydroxy-5beta-cholestanoyl-CoA. (24E)-3alpha,7alpha-Dihydroxy-5beta-cholest-24-enoyl-CoA + H2O <=> (24R,25R)-3alpha,7alpha,24-Trihydroxy-5beta-cholestanoyl-CoA (R04809, EC 4.2.1.107). Catalysed by (3R)-3-hydroxyacyl-CoA dehydrogenase / 3a,7a,12a-trihydroxy-5b-cholest-24-enoyl-CoA hydratase / enoyl-CoA hydratase 2: 143297441.
* (24R,25R)-3alpha,7alpha,24-Trihydroxy-5beta-cholestanoyl-CoA <=> 3alpha,7alpha-Dihydroxy-5beta-24-oxocholestanoyl-CoA. (24R,25R)-3alpha,7alpha,24-Trihydroxy-5beta-cholestanoyl-CoA + NAD+ <=> 3alpha,7alpha-Dihydroxy-5beta-24-oxocholestanoyl-CoA + NADH + H+ (R04810, EC 1.1.1.-). Catalysed by (3R)-3-hydroxyacyl-CoA dehydrogenase / 3a,7a,12a-trihydroxy-5b-cholest-24-enoyl-CoA hydratase / enoyl-CoA hydratase 2: 143297441.
* Chenodeoxycholoyl-CoA <=> Chenodeoxycholate. Chenodeoxycholate + CoA <=> Chenodeoxycholoyl-CoA + H2O (R03974, EC 3.1.2.27). Catalysed by bile acid-CoA:amino acid N-acyltransferase: 143296412.
* Obtusifoliol <=> 4alpha-Methyl-5alpha-ergosta-8,14,24(28)-trien-3beta-ol. Obtusifoliol + 3 [Reduced NADPH---hemoprotein reductase] + 3 Oxygen <=> 4alpha-Methyl-5alpha-ergosta-8,14,24(28)-trien-3beta-ol + Formate + 3 [Oxidized NADPH---hemoprotein reductase] + 4 H2O (R05731, EC 1.14.14.154). Catalysed by sterol 14alpha-demethylase: 143294361.
* 4alpha-Methylfecosterol <=> 24-Methylenelophenol (R07484, EC 5.3.3.5). Catalysed by cholestenol Delta-isomerase: 143285196.
* Delta7-Avenasterol <=> 5-Dehydroavenasterol. Delta7-Avenasterol + 2 Ferrocytochrome b5 + Oxygen + 2 H+ <=> 5-Dehydroavenasterol + 2 Ferricytochrome b5 + 2 H2O (R07486, EC 1.14.19.20). Catalysed by Delta7-sterol 5-desaturase: 143291591.
* Isofucosterol <=> beta-Sitosterol. Isofucosterol + NADPH + H+ <=> beta-Sitosterol + NADP+ (R07488, EC 1.3.1.-). Catalysed by Delta24-sterol reductase: 143280175.
* Episterol <=> 5-Dehydroepisterol. Episterol + 2 Ferrocytochrome b5 + Oxygen + 2 H+ <=> 5-Dehydroepisterol + 2 Ferricytochrome b5 + 2 H2O (R07491, EC 1.14.19.20). Catalysed by Delta7-sterol 5-desaturase: 143291591.
* 24-Methylenecholesterol <=> Campesterol. 24-Methylenecholesterol + NADPH + H+ <=> Campesterol + NADP+ (R07493, EC 1.3.1.-). Catalysed by Delta24-sterol reductase: 143280175.
* (9S,13S,15Z)-12-Oxo-10,11-dihydrophyto-15-enoate <=> OPC8-CoA. ATP + (9S,13S,15Z)-12-Oxo-10,11-dihydrophyto-15-enoate + CoA <=> AMP + Diphosphate + OPC8-CoA (R07887, EC 6.2.1.-). Catalysed by OPC-8:0 CoA ligase 1: 143281540.
* 3-Oxo-OPC8-CoA <=> OPC6-CoA. OPC6-CoA + Acetyl-CoA <=> CoA + 3-Oxo-OPC8-CoA (R07891, EC 2.3.1.16). Catalysed by acetyl-CoA acyltransferase 1: 143301497.
* 3-Oxo-OPC6-CoA <=> OPC4-CoA. OPC4-CoA + Acetyl-CoA <=> CoA + 3-Oxo-OPC6-CoA (R07895, EC 2.3.1.16). Catalysed by acetyl-CoA acyltransferase 1: 143301497.
* 3-Oxo-OPC4-CoA <=> (+)-7-Isojasmonic acid CoA. (+)-7-Isojasmonic acid CoA + Acetyl-CoA <=> CoA + 3-Oxo-OPC4-CoA (R07899, EC 2.3.1.16). Catalysed by acetyl-CoA acyltransferase 1: 143301497.
* 4-Coumarate <=> p-Coumaroyl-CoA. ATP + 4-Coumarate + CoA <=> AMP + Diphosphate + p-Coumaroyl-CoA (R01616, EC 6.2.1.12). Catalysed by 4-coumarate--CoA ligase: 143293956.
* Caffeoyl-CoA <=> Feruloyl-CoA. S-Adenosyl-L-methionine + Caffeoyl-CoA <=> S-Adenosyl-L-homocysteine + Feruloyl-CoA (R01942, EC 2.1.1.104). Catalysed by caffeoyl-CoA O-methyltransferase: 143289471, 143289472, 143289473.
* Pyruvate <=> Oxaloacetate. ATP + Pyruvate + HCO3- <=> ADP + Orthophosphate + Oxaloacetate (R00344, EC 6.4.1.1). Catalysed by pyruvate carboxylase: 143281274.
* Citrate <=> Acetyl-CoA. ATP + Citrate + CoA <=> ADP + Orthophosphate + Acetyl-CoA + Oxaloacetate (R00352, EC 2.3.3.8). Catalysed by ATP citrate (pro-S)-lyase: 143299210.
* Oxaloacetate + Acetyl-CoA <=> Citrate. Citrate + CoA <=> Acetyl-CoA + H2O + Oxaloacetate (R00351, EC 2.3.3.1). Catalysed by citrate synthase: 143293476.
* D-Fructose 1,6-bisphosphate <=> D-Fructose 6-phosphate. D-Fructose 1,6-bisphosphate + H2O <=> D-Fructose 6-phosphate + Orthophosphate (R00762, EC 3.1.3.11). Catalysed by fructose-1,6-bisphosphatase I: 143292848.
* 7,8-Dihydroneopterin 3'-triphosphate <=> 7,8-Dihydroneopterin. 7,8-Dihydroneopterin 3'-triphosphate + 3 H2O <=> 7,8-Dihydroneopterin + 3 Orthophosphate (R04620, EC 3.1.3.1). Catalysed by alkaline phosphatase: 143298502.
* Dihydropteroate <=> Dihydrofolate. ATP + Dihydropteroate + L-Glutamate <=> ADP + Orthophosphate + Dihydrofolate (R02237, EC 6.3.2.17). Catalysed by folylpolyglutamate synthase: 143276187.
* 5'-Methylthioadenosine <=> S-Methyl-5-thio-D-ribose 1-phosphate. 5'-Methylthioadenosine + Orthophosphate <=> Adenine + S-Methyl-5-thio-D-ribose 1-phosphate (R01402, EC 2.4.2.28). Catalysed by 5'-methylthioadenosine phosphorylase: 143294814.
* S-Methyl-5-thio-D-ribose 1-phosphate <=> S-Methyl-5-thio-D-ribulose 1-phosphate (R04420, EC 5.3.1.23). Catalysed by methylthioribose-1-phosphate isomerase: 143294703.
* S-Methyl-5-thio-D-ribulose 1-phosphate <=> 2,3-Diketo-5-methylthiopentyl-1-phosphate. S-Methyl-5-thio-D-ribulose 1-phosphate <=> 2,3-Diketo-5-methylthiopentyl-1-phosphate + H2O (R07392, EC 4.2.1.109). Catalysed by methylthioribulose-1-phosphate dehydratase: 143301342.
* 4-Methylthio-2-oxobutanoic acid <=> L-Methionine. 4-Methylthio-2-oxobutanoic acid + L-Glutamate <=> L-Methionine + 2-Oxoglutarate (R07396, EC 2.6.1.5). Catalysed by tyrosine aminotransferase: 143285468.
* 2,3-Dimethyl-5-phytylquinol <=> gamma-Tocopherol (R07502, EC 5.5.1.24). Catalysed by tocopherol cyclase: 143288636.
* 2-Methyl-6-phytylquinol <=> delta-Tocopherol (R07503, EC 5.5.1.24). Catalysed by tocopherol cyclase: 143288636.
* 6-Geranylgeranyl-2,3-dimethylbenzene-1,4-diol <=> gamma-Tocotrienol. gamma-Tocotrienol <=> 6-Geranylgeranyl-2,3-dimethylbenzene-1,4-diol (R10624, EC 5.5.1.24). Catalysed by tocopherol cyclase: 143288636.
* 6-Geranylgeranyl-2-methylbenzene-1,4-diol <=> delta-Tocotrienol. delta-Tocotrienol <=> 6-Geranylgeranyl-2-methylbenzene-1,4-diol (R10623, EC 5.5.1.24). Catalysed by tocopherol cyclase: 143288636.
* 3-Methyl-2-oxobutanoic acid <=> L-Valine. L-Valine + 2-Oxoglutarate <=> 3-Methyl-2-oxobutanoic acid + L-Glutamate (R01214, EC 2.6.1.42). Catalysed by branched-chain amino acid aminotransferase: 143286597.
* (S)-3-Methyl-2-oxopentanoic acid <=> L-Isoleucine. L-Isoleucine + 2-Oxoglutarate <=> (S)-3-Methyl-2-oxopentanoic acid + L-Glutamate (R02199, EC 2.6.1.42). Catalysed by branched-chain amino acid aminotransferase: 143286597.
* L-Serine <=> Hydroxypyruvate. L-Serine + Glyoxylate <=> Hydroxypyruvate + Glycine (R00588, EC 2.6.1.45). Catalysed by alanine-glyoxylate transaminase / serine-glyoxylate transaminase / serine-pyruvate transaminase: 143287439.
* D-Glycerate <=> 2-Phospho-D-glycerate. D-Glycerate + ATP <=> 2-Phospho-D-glycerate + ADP (R08572, EC 2.7.1.165). Catalysed by glycerate 2-kinase: 143300062.
* L-Glutamate <=> L-Glutamyl-tRNA(Glu). tRNA(Glu) + L-Glutamate + ATP <=> L-Glutamyl-tRNA(Glu) + Diphosphate + AMP (R05578, EC 6.1.1.17). Catalysed by glutamyl-tRNA synthetase: 143275476; bifunctional glutamyl/prolyl-tRNA synthetase: 143281064.
* 2-Phosphoglycolate <=> Glycolate. 2-Phosphoglycolate + H2O <=> Glycolate + Orthophosphate (R01334, EC 3.1.3.18). Catalysed by phosphoglycolate phosphatase: 143282792.
* Glyoxylate + L-Glutamate <=> 2-Oxoglutarate + Glycine. Glycine + 2-Oxoglutarate <=> Glyoxylate + L-Glutamate (R00372, EC 2.6.1.44). Catalysed by alanine-glyoxylate transaminase / (R)-3-amino-2-methylpropionate-pyruvate transaminase: 143285700; alanine-glyoxylate transaminase / serine-glyoxylate transaminase / serine-pyruvate transaminase: 143287439.
* Glyoxylate <=> Glycine. L-Alanine + Glyoxylate <=> Pyruvate + Glycine (R00369, EC 2.6.1.44). Catalysed by alanine-glyoxylate transaminase / (R)-3-amino-2-methylpropionate-pyruvate transaminase: 143285700; alanine-glyoxylate transaminase / serine-glyoxylate transaminase / serine-pyruvate transaminase: 143287439.
* Malonyl-[acp] methyl ester <=> 3-Ketoglutaryl-[acp] methyl ester. Malonyl-[acp] methyl ester + Malonyl-[acyl-carrier protein] <=> 3-Ketoglutaryl-[acp] methyl ester + CO2 + Acyl-carrier protein (R10115, EC 2.3.1.179). Catalysed by 3-oxoacyl-[acyl-carrier-protein] synthase II: 143302266.
* Glutaryl-[acp] methyl ester <=> 3-Ketopimeloyl-[acp] methyl ester. Glutaryl-[acp] methyl ester + Malonyl-[acyl-carrier protein] <=> 3-Ketopimeloyl-[acp] methyl ester + CO2 + Acyl-carrier protein (R10119, EC 2.3.1.179). Catalysed by 3-oxoacyl-[acyl-carrier-protein] synthase II: 143302266.
* Dodecanoyl-[acyl-carrier protein] <=> Dodecanoic acid. Dodecanoyl-[acyl-carrier protein] + H2O <=> Acyl-carrier protein + Dodecanoic acid (R04014, EC 3.1.2.21). Catalysed by medium-chain acyl-[acyl-carrier-protein] hydrolase: 143293726, 143294172.
* Riboflavin <=> FMN. ATP + Riboflavin <=> ADP + FMN (R00549, EC 2.7.1.26). Catalysed by riboflavin kinase: 143278111.
* LL-2,6-Diaminoheptanedioate <=> meso-2,6-Diaminoheptanedioate (R02735, EC 5.1.1.7). Catalysed by diaminopimelate epimerase: 143287874.
* L-Cystathionine <=> L-Homocysteine. L-Cystathionine + H2O <=> L-Homocysteine + Ammonia + Pyruvate (R01286, EC 4.4.1.13). Catalysed by kynurenine---oxoglutarate transaminase / cysteine-S-conjugate beta-lyase / glutamine---phenylpyruvate transaminase: 143275890.
* L-Homocysteine <=> L-Methionine. 5-Methyltetrahydrofolate + L-Homocysteine <=> Tetrahydrofolate + L-Methionine (R00946, EC 2.1.1.13). Catalysed by 5-methyltetrahydrofolate--homocysteine methyltransferase: 143280954.
* Cob(II)yrinate a,c diamide <=> Adenosyl cobyrinate a,c diamide. 2 ATP + 2 Cob(II)yrinate a,c diamide + [Reduced NADPH---hemoprotein reductase] <=> 2 Triphosphate + 2 Adenosyl cobyrinate a,c diamide + [Oxidized NADPH---hemoprotein reductase] (R12184, EC 2.5.1.17). Catalysed by cob(I)alamin adenosyltransferase: 143302261.
* 5-Carboxy-2-pentenoyl-CoA <=> (3S)-3-Hydroxyadipyl-CoA. 5-Carboxy-2-pentenoyl-CoA + H2O <=> (3S)-3-Hydroxyadipyl-CoA (R06942, EC 4.2.1.17). Catalysed by enoyl-CoA hydratase / 3-hydroxyacyl-CoA dehydrogenase / 3,2-trans-enoyl-CoA isomerase: 143275653; enoyl-CoA hydratase / long-chain 3-hydroxyacyl-CoA dehydrogenase: 143279934.
* (3S)-3-Hydroxyadipyl-CoA <=> 3-Oxoadipyl-CoA. (3S)-3-Hydroxyadipyl-CoA + NAD+ <=> 3-Oxoadipyl-CoA + NADH + H+ (R06941, EC 1.1.1.35). Catalysed by 3-hydroxyacyl-CoA dehydrogenase: 143294991; enoyl-CoA hydratase / 3-hydroxyacyl-CoA dehydrogenase / 3,2-trans-enoyl-CoA isomerase: 143275653.
* Quinolinate <=> Nicotinate D-ribonucleotide. Nicotinate D-ribonucleotide + Diphosphate + CO2 <=> Quinolinate + 5-Phospho-alpha-D-ribose 1-diphosphate (R03348, EC 2.4.2.19). Catalysed by nicotinate-nucleotide pyrophosphorylase (carboxylating): 143288143.
* (22S)-22-Hydroxycampest-4-en-3-one <=> 22alpha-Hydroxy-5alpha-campestan-3-one. (22S)-22-Hydroxycampest-4-en-3-one + NADPH + H+ <=> 22alpha-Hydroxy-5alpha-campestan-3-one + NADP+ (R07447, EC 1.3.1.22). Catalysed by steroid 5-alpha-reductase: 143295097.
* Oxaloacetate <=> L-Aspartate. L-Aspartate + 2-Oxoglutarate <=> Oxaloacetate + L-Glutamate (R00355, EC 2.6.1.1). Catalysed by aspartate aminotransferase, cytoplasmic: 143293711; aspartate aminotransferase, mitochondrial: 143286049.
* L-Glutamate <=> N-Acetyl-L-glutamate. Acetyl-CoA + L-Glutamate <=> CoA + N-Acetyl-L-glutamate (R00259, EC 2.3.1.1). Catalysed by N-acetylglutamate synthase: 143278226.
* 7,8-Dihydroneopterin 3'-triphosphate <=> 6-Carboxy-5,6,7,8-tetrahydropterin. 7,8-Dihydroneopterin 3'-triphosphate + H2O <=> 6-Carboxy-5,6,7,8-tetrahydropterin + Acetaldehyde + Triphosphate (R09959, EC 4.1.2.50). Catalysed by 6-pyruvoyltetrahydropterin/6-carboxytetrahydropterin synthase: 143296978.
* 2-Oxo-3-hydroxy-4-phosphobutanoate <=> O-Phospho-4-hydroxy-L-threonine. O-Phospho-4-hydroxy-L-threonine + 2-Oxoglutarate <=> 2-Oxo-3-hydroxy-4-phosphobutanoate + L-Glutamate (R05085, EC 2.6.1.52). Catalysed by phosphoserine aminotransferase: 143277919.
* Phosphoenolpyruvate <=> 3-Phosphonopyruvate (R00661, EC 5.4.2.9). Catalysed by phosphoenolpyruvate phosphomutase: 143274834.
* Thiamin monophosphate <=> Thiamine. Thiamin monophosphate + H2O <=> Thiamine + Orthophosphate (R02135, EC 3.1.3.1). Catalysed by alkaline phosphatase: 143298502.
* Thiamine <=> Thiamin diphosphate. ATP + Thiamine <=> AMP + Thiamin diphosphate (R00619, EC 2.7.6.2). Catalysed by thiamine pyrophosphokinase: 143276452.
* 17alpha-Hydroxypregnenolone <=> 17alpha-Hydroxyprogesterone. 17alpha-Hydroxypregnenolone + NAD+ <=> 17alpha-Hydroxyprogesterone + NADH + H+ (R03327, EC 1.1.1.145, 5.3.3.1). Catalysed by 3beta-hydroxy-Delta5-steroid dehydrogenase / steroid Delta-isomerase: 143274929.
* Pregnenolone <=> Progesterone. Pregnenolone + NAD+ <=> Progesterone + NADH + H+ (R02216, EC 1.1.1.145, 5.3.3.1). Catalysed by 3beta-hydroxy-Delta5-steroid dehydrogenase / steroid Delta-isomerase: 143274929.
* L-Threonine <=> 2-Oxobutanoate. L-Threonine <=> 2-Oxobutanoate + Ammonia (R00996, EC 4.3.1.19). Catalysed by threonine dehydratase: 143280058; L-serine/L-threonine ammonia-lyase: 143288547.
* 7,8-Dihydroneopterin 3'-triphosphate <=> 6-Pyruvoyltetrahydropterin. 7,8-Dihydroneopterin 3'-triphosphate <=> 6-Pyruvoyltetrahydropterin + Triphosphate (R04286, EC 4.2.3.12). Catalysed by 6-pyruvoyltetrahydropterin/6-carboxytetrahydropterin synthase: 143296978.
* dTMP <=> dTDP. ATP + dTMP <=> ADP + dTDP (R02094, EC 2.7.4.9). Catalysed by dTMP kinase: 143275457.
* (2R)-3-Sulfolactate <=> 3-Sulfopyruvate. (2R)-3-Sulfolactate + NAD+ <=> 3-Sulfopyruvate + NADH + H+ (R07136, EC 1.1.1.37). Catalysed by malate dehydrogenase: 143281425; malate dehydrogenase: 143288289.
* N-Acetylornithine <=> L-Ornithine. N-Acetylornithine + H2O <=> Acetate + L-Ornithine (R00669, EC 3.5.1.14). Catalysed by aminoacylase: 143284464.
* L-Aspartate <=> beta-Alanine. L-Aspartate <=> beta-Alanine + CO2 (R00489, EC 4.1.1.15). Catalysed by glutamate decarboxylase: 143276419.
* 3-Dehydrosphinganine <=> Sphinganine. Sphinganine + NADP+ <=> 3-Dehydrosphinganine + NADPH + H+ (R02978, EC 1.1.1.102). Catalysed by 3-dehydrosphinganine reductase: 143285530.
* N-Acylsphingosine <=> Sphingosine. N-Acylsphingosine + H2O <=> Fatty acid + Sphingosine (R01494, EC 3.5.1.23). Catalysed by neutral ceramidase: 143287693.
* (GalNAc)2 (GlcA)1 (LIdoA)1 (S)2 <=> (GalNAc)2 (GlcA)1 (S)2. G13042 + H2O <=> G12336 + L-Iduronic acid (R07822, EC 3.2.1.76). Catalysed by L-iduronidase: 143298684.
* Acetoacetate <=> (R)-3-Hydroxybutanoate. (R)-3-Hydroxybutanoate + NAD+ <=> Acetoacetate + NADH + H+ (R01361, EC 1.1.1.30). Catalysed by 3-hydroxybutyrate dehydrogenase: 143285498, 143292263.
* UDP-glucose <=> Amylose. UDP-glucose + Amylose <=> UDP + Amylose (R00292, EC 2.4.1.11). Catalysed by glycogen synthase: 143286964.
* Sarcosine <=> Glycine. Sarcosine + H2O + Oxygen <=> Glycine + Formaldehyde + Hydrogen peroxide (R00610, EC 1.5.3.1). Catalysed by sarcosine oxidase / L-pipecolate oxidase: 143274706, 143288487.
* L-Serine <=> Pyruvate. L-Serine <=> Pyruvate + Ammonia (R00220, EC 4.3.1.17, 4.3.1.19). Catalysed by threonine dehydratase: 143280058; L-serine/L-threonine ammonia-lyase: 143288547.
* Spermine <=> 3-Aminopropanal. Spermine + Oxygen + H2O <=> Spermidine + 3-Aminopropanal + Hydrogen peroxide (R09076, EC 1.5.3.16, 1.5.3.17). Catalysed by spermine oxidase: 143297246; polyamine oxidase: 143291255.
* 3-Aminopropanal <=> beta-Alanine. 3-Aminopropanal + NAD+ + H2O <=> beta-Alanine + NADH + H+ (R00904, EC 1.2.1.3). Catalysed by aldehyde dehydrogenase family 9 member A1: 143275282; aldehyde dehydrogenase family 7 member A1: 143281954.
* Caffeine <=> 1,7-Dimethylxanthine. Caffeine + NADPH + Oxygen + H+ <=> 1,7-Dimethylxanthine + NADP+ + Formaldehyde + H2O (R07939, EC 1.14.14.1). Catalysed by cytochrome P450 family 1 subfamily A2: 143275233.
* L-Glutamate + L-Cysteine <=> gamma-L-Glutamyl-L-cysteine. ATP + L-Glutamate + L-Cysteine <=> ADP + Orthophosphate + gamma-L-Glutamyl-L-cysteine (R00894, EC 6.3.2.2). Catalysed by glutamate---cysteine ligase catalytic subunit: 143291164; glutamate---cysteine ligase regulatory subunit: 143275720.
* N-Acetyl-alpha-D-galactosamine 1-phosphate <=> UDP-N-acetyl-D-galactosamine. UTP + N-Acetyl-alpha-D-galactosamine 1-phosphate <=> Diphosphate + UDP-N-acetyl-D-galactosamine (R10183, EC 2.7.7.83). Catalysed by UDP-N-acetylglucosamine/UDP-N-acetylgalactosamine diphosphorylase: 143300969.
* L-Serine + L-Homocysteine <=> L-Cystathionine. L-Serine + L-Homocysteine <=> L-Cystathionine + H2O (R01290, EC 4.2.1.22). Catalysed by cystathionine beta-synthase: 143291568.
* N4-Acetylaminobutanal <=> 4-Acetamidobutanoate. N4-Acetylaminobutanal + NAD+ + H2O <=> 4-Acetamidobutanoate + NADH + H+ (R05050, EC 1.2.1.3). Catalysed by aldehyde dehydrogenase family 9 member A1: 143275282; aldehyde dehydrogenase family 7 member A1: 143281954.
* L-Tyrosine <=> 3,4-Dihydroxy-L-phenylalanine. Tetrahydrobiopterin + L-Tyrosine + Oxygen <=> 3,4-Dihydroxy-L-phenylalanine + Dihydrobiopterin + H2O (R01815, EC 1.14.16.2). Catalysed by tyrosine 3-monooxygenase: 143297883.
* Sulfite <=> Hydrogen sulfide. Hydrogen sulfide + 3 NADP+ + 3 H2O <=> Sulfite + 3 NADPH + 3 H+ (R00858, EC 1.8.1.2). Catalysed by sulfite reductase (NADPH) flavoprotein alpha-component: 143284146.
* Phenylpyruvate <=> L-Phenylalanine. L-Phenylalanine + 2-Oxoglutarate <=> Phenylpyruvate + L-Glutamate (R00694, EC 2.6.1.1, 2.6.1.5). Catalysed by tyrosine aminotransferase: 143285468; aspartate aminotransferase, cytoplasmic: 143293711; aspartate aminotransferase, mitochondrial: 143286049; bifunctional aspartate aminotransferase and glutamate/aspartate-prephenate aminotransferase: 143276457.
* Prephenate <=> L-Arogenate. Oxaloacetate + L-Arogenate <=> L-Aspartate + Prephenate (R01731, EC 2.6.1.78). Catalysed by bifunctional aspartate aminotransferase and glutamate/aspartate-prephenate aminotransferase: 143276457.
* (Gal)2 (GlcA)1 (Xyl)1 (Ser)1 <=> (Gal)2 (GalNAc)1 (GlcA)1 (Xyl)1 (Ser)1. UDP-N-acetyl-D-galactosamine + G00157 <=> UDP + G00158 (R05929, EC 2.4.1.174). Catalysed by chondroitin sulfate N-acetylgalactosaminyltransferase 1/2: 143284809.
* (Gal)2 (GlcA)1 (GlcNAc)1 (Xyl)1 (Ser)1 <=> (Gal)2 (GlcA)2 (GlcNAc)1 (Xyl)1 (Ser)1. UDP-D-glucuronate + G00162 <=> UDP + G00163 (R05935, EC 2.4.1.225). Catalysed by glucuronyl/N-acetylglucosaminyl transferase EXT2: 143297733.
* 1-Acylglycerol <=> Glycerol. 1-Acylglycerol + H2O <=> Glycerol + Fatty acid (R01351, EC 3.1.1.23). Catalysed by acylglycerol lipase: 143299979; abhydrolase domain-containing protein 16A: 143276000.
* alpha-D-Glucose 6-phosphate <=> D-Glucose 1-phosphate. D-Glucose 1-phosphate <=> alpha-D-Glucose 6-phosphate (R00959, EC 5.4.2.2). Catalysed by phosphoglucomutase / phosphopentomutase: 143299049.
* Prephenate <=> L-Arogenate. L-Arogenate + 2-Oxoglutarate <=> Prephenate + L-Glutamate (R07276, EC 2.6.1.79). Catalysed by bifunctional aspartate aminotransferase and glutamate/aspartate-prephenate aminotransferase: 143276457.
* UDP-glucuronate <=> UDP-D-xylose. UDP-glucuronate <=> UDP-D-xylose + CO2 (R01384, EC 4.1.1.35). Catalysed by UDP-glucuronate decarboxylase: 143275640.
* myo-Inositol <=> D-Glucuronate. myo-Inositol + Oxygen <=> D-Glucuronate + H2O (R01184, EC 1.13.99.1). Catalysed by inositol oxygenase: 143285750.
* O-Acetyl-L-serine + Hydrogen sulfide <=> L-Cysteine. O-Acetyl-L-serine + Hydrogen sulfide <=> L-Cysteine + Acetate (R00897, EC 2.5.1.47). Catalysed by cysteine synthase: 143287287.
* L-Ornithine <=> Putrescine. L-Ornithine <=> Putrescine + CO2 (R00670, EC 4.1.1.17). Catalysed by ornithine decarboxylase: 143279735.
* N-Acylsphingosine <=> Glucosylceramide. UDP-glucose + N-Acylsphingosine <=> UDP + Glucosylceramide (R01497, EC 2.4.1.80). Catalysed by ceramide glucosyltransferase: 143297206.
* Sphingosine 1-phosphate <=> Ethanolamine phosphate. Sphingosine 1-phosphate <=> Ethanolamine phosphate + Hexadecenal (R06516, EC 4.1.2.27). Catalysed by sphinganine-1-phosphate aldolase: 143288781.
* Lc3Cer <=> Paragloboside. UDP-D-galactose + Lc3Cer <=> UDP + Paragloboside (R05977, EC 2.4.1.-). Catalysed by beta-1,4-galactosyltransferase 2: 143282265; beta-1,4-galactosyltransferase 3: 143284094.
* Starch <=> D-Glucose 1-phosphate. Starch + Orthophosphate <=> Amylose + D-Glucose 1-phosphate (R02111, EC 2.4.1.1). Catalysed by glycogen phosphorylase: 143296301.
* GDP-4-dehydro-6-deoxy-D-mannose <=> GDP-L-fucose. GDP-L-fucose + NADP+ <=> GDP-4-dehydro-6-deoxy-D-mannose + NADPH + H+ (R05692, EC 1.1.1.271). Catalysed by GDP-L-fucose synthase: 143282676.
* L-Fucose 1-phosphate <=> GDP-L-fucose. GTP + L-Fucose 1-phosphate <=> Diphosphate + GDP-L-fucose (R01951, EC 2.7.7.30). Catalysed by fucose-1-phosphate guanylyltransferase: 143284012.
* Hexadecanoic acid <=> Palmitoyl-CoA. ATP + Hexadecanoic acid + CoA <=> AMP + Palmitoyl-CoA + Diphosphate (R01280, EC 6.2.1.3). Catalysed by long-chain-fatty-acid---CoA ligase: 143279515, 143292486.
* Ubiquinone + NADH + H+ => Ubiquinol + NAD+. Ubiquinone + NADH + H+ + 4 H+ <=> Ubiquinol + NAD+ + 4 H+ (R11945, EC 7.1.1.2). Catalysed by NADH-ubiquinone oxidoreductase chain 1: 143298976, ND1 (17960489); NADH-ubiquinone oxidoreductase chain 3: ND3 (17960496); NADH-ubiquinone oxidoreductase chain 4: 143298659, ND4 (17960493); NADH-ubiquinone oxidoreductase chain 4L: ND4L (17960492); NADH-ubiquinone oxidoreductase chain 6: 143298978, ND6 (17960490); NADH dehydrogenase (ubiquinone) Fe-S protein 1: 143293492; NADH dehydrogenase (ubiquinone) Fe-S protein 2: 143277295; NADH dehydrogenase (ubiquinone) Fe-S protein 3: 143300420; NADH dehydrogenase (ubiquinone) Fe-S protein 8: 143274886; NADH dehydrogenase (ubiquinone) flavoprotein 1: 143277009; NADH dehydrogenase (ubiquinone) flavoprotein 2: 143286154.
* Ubiquinone + Succinate <=> Ubiquinol + Fumarate (R13223, EC 1.3.5.1). Catalysed by succinate dehydrogenase (ubiquinone) flavoprotein subunit: 143276799; succinate dehydrogenase (ubiquinone) iron-sulfur subunit: 143302093.
* (Glc)3 (GlcNAc)2 (Man)9 (PP-Dol)1 + Protein asparagine <=> Dolichyl diphosphate + (Glc)3 (GlcNAc)2 (Man)9 (Asn)1. Protein asparagine + G00008 <=> Dolichyl diphosphate + G00009 (R05976, EC 2.4.99.18). Catalysed by dolichyl-diphosphooligosaccharide---protein glycosyltransferase subunit 1 (ribophorin I): 143284683; dolichyl-diphosphooligosaccharide---protein glycosyltransferase subunit 2 (ribophorin II): 143291192; dolichyl-diphosphooligosaccharide---protein glycosyltransferase subunit DAD1/OST2: 143300737; dolichyl-diphosphooligosaccharide---protein glycosyltransferase subunit DDOST/WBP1: 143301936.
* ADP + Orthophosphate <=> ATP + H2O. ATP + H2O <=> ADP + Orthophosphate (R00086, EC 3.6.1.15). Catalysed by nucleoside-triphosphatase: 143295764.
* D-Ribose 5-phosphate + D-Glyceraldehyde 3-phosphate + L-Glutamine <=> Pyridoxal phosphate. D-Ribose 5-phosphate + D-Glyceraldehyde 3-phosphate + L-Glutamine <=> Pyridoxal phosphate + L-Glutamate + 3 H2O + Orthophosphate (R10089, EC 4.3.3.6). Catalysed by pyridoxal 5'-phosphate synthase pdxS subunit: 143286451; pyridoxal 5'-phosphate synthase pdxT subunit: 143286780.
* 2,22-Dideoxyecdysone <=> 2-Deoxyecdysone. 2,22-Dideoxyecdysone + Oxygen + 2 Reduced adrenal ferredoxin + 2 H+ <=> 2-Deoxyecdysone + 2 Oxidized adrenal ferredoxin + H2O (R08134, EC 1.14.15.44). Catalysed by 3-dehydro-2,22-dideoxyecdysone 22-hydroxylase: 143286538.
* Malonyl-[acyl-carrier protein] + Hexadecanoyl-[acp] <=> 3-Oxostearoyl-[acp]. Hexadecanoyl-[acp] + Malonyl-[acyl-carrier protein] <=> 3-Oxostearoyl-[acp] + Acyl-carrier protein + CO2 (R07762, EC 2.3.1.179, 2.3.1.199). Catalysed by 3-oxoacyl-[acyl-carrier-protein] synthase II: 143302266; elongation of very long chain fatty acids protein 6: 143292736.
* Octanoyl-[acp] <=> Octanoic acid. Octanoyl-[acp] + H2O <=> Acyl-carrier protein + Octanoic acid (R08157, EC 3.1.2.21). Catalysed by medium-chain acyl-[acyl-carrier-protein] hydrolase: 143293726, 143294172.
* Decanoyl-[acp] <=> Decanoic acid. Decanoyl-[acp] + H2O <=> Acyl-carrier protein + Decanoic acid (R08158, EC 3.1.2.21). Catalysed by medium-chain acyl-[acyl-carrier-protein] hydrolase: 143293726, 143294172.
* Hexadecanoic acid <=> Palmitoyl-CoA. Palmitoyl-CoA + H2O <=> CoA + Hexadecanoic acid (R01274, EC 3.1.2.2). Catalysed by acyl-coenzyme A thioesterase 1/2/4: 143296680.
* Palmitoyl-CoA + Retinol <=> CoA + Retinyl palmitate (R02367, EC 2.3.1.76). Catalysed by diacylglycerol O-acyltransferase 1: 143300132.
* Retinol <=> Retinal. Retinol + NAD+ <=> Retinal + NADH + H+ (R02124, EC 1.1.1.1, 1.1.1.105). Catalysed by S-(hydroxymethyl)glutathione dehydrogenase / alcohol dehydrogenase: 143281648; retinol dehydrogenase 16: 143275003; all-trans-retinol dehydrogenase (NAD+): 143276908.
* Retinal <=> Retinoate. Retinal + NAD+ + H2O <=> Retinoate + NADH + H+ (R02123, EC 1.2.1.36). Catalysed by retinal dehydrogenase: 143289271.
* Retinoate <=> all-trans-4-Hydroxyretinoic acid. Retinoate + [Reduced NADPH---hemoprotein reductase] + Oxygen <=> all-trans-4-Hydroxyretinoic acid + [Oxidized NADPH---hemoprotein reductase] + H2O (R08392, EC 1.14.14.1, 1.14.14.-). Catalysed by cytochrome P450 family 1 subfamily A2: 143275233; cytochrome P450 family 26 subfamily A: 143296136; cytochrome P450 family 26 subfamily C: 143279392.
* Links Retinol and Retinyl ester. Acyl-CoA + Retinol <=> CoA + Retinyl ester (R02366, EC 2.3.1.76). Catalysed by diacylglycerol O-acyltransferase 1: 143300132.
* Links Retinyl ester and 11-cis-Retinol. Retinyl ester + H2O <=> 11-cis-Retinol + Fatty acid (R08388, EC 3.1.1.64). Catalysed by retinoid isomerohydrolase / lutein isomerase: 143287259.
* 11-cis-Retinol <=> 11-cis-Retinyl palmitate. Palmitoyl-CoA + 11-cis-Retinol <=> CoA + 11-cis-Retinyl palmitate (R08381, EC 2.3.1.76). Catalysed by diacylglycerol O-acyltransferase 1: 143300132.
* CoA <=> Acyl-carrier protein. CoA + Apo-[acyl-carrier protein] <=> Adenosine 3',5'-bisphosphate + Acyl-carrier protein (R01625, EC 2.7.8.-). Catalysed by 4'-phosphopantetheinyl transferase: 143298995.
* Acetyl-CoA <=> Malonyl-CoA. Malonyl-CoA <=> Acetyl-CoA + CO2 (R00233, EC 4.1.1.9). Catalysed by malonyl-CoA decarboxylase: 143282910.
* Malonyl-CoA <=> Very-long-chain 3-oxoacyl-CoA. Very-long-chain acyl-CoA + Malonyl-CoA <=> Very-long-chain 3-oxoacyl-CoA + CO2 + CoA (R10825, EC 2.3.1.199). Catalysed by elongation of very long chain fatty acids protein 6: 143292736; elongation of very long chain fatty acids protein 5: 143279806; elongation of very long chain fatty acids protein 7: 143279911.
* Cholesterol <=> Cholesterol sulfate. Cholesterol + 3'-Phosphoadenylyl sulfate <=> Cholesterol sulfate + Adenosine 3',5'-bisphosphate (R08977, EC 2.8.2.2). Catalysed by alcohol sulfotransferase: 143279554.
* Cholesterol <=> 7-Dehydrocholesterol. Cholesterol + Oxygen + NADH + H+ <=> 7-Dehydrocholesterol + NAD+ + 2 H2O (R11007, EC 1.14.19.21). Catalysed by cholesterol 7-desaturase: 143289604.
* Cholesterol <=> 7-Dehydrocholesterol. Cholesterol + Oxygen + NADPH + H+ <=> 7-Dehydrocholesterol + NADP+ + 2 H2O (R11008, EC 1.14.19.21). Catalysed by cholesterol 7-desaturase: 143289604.
* Episterol <=> 5,7,24(28)-Ergostatrienol. Episterol + 2 Ferrocytochrome b5 + Oxygen + 2 H+ <=> 5,7,24(28)-Ergostatrienol + 2 Ferricytochrome b5 + 2 H2O (R07505). Catalysed by Delta7-sterol 5-desaturase: 143291591.
* 24-Methylenecholesterol <=> 24-epi-Campesterol. 24-Methylenecholesterol + NADPH + H+ <=> 24-epi-Campesterol + NADP+ (R11096, EC 1.3.1.-). Catalysed by Delta24-sterol reductase: 143280175.
* beta-Alanine <=> beta-Alanyl-L-lysine. ATP + L-Lysine + beta-Alanine <=> ADP + Orthophosphate + beta-Alanyl-L-lysine (R00910, EC 6.3.2.11). Catalysed by carnosine synthase: 143288713.
* beta-Alanine <=> Carnosine. ATP + L-Histidine + beta-Alanine <=> ADP + Orthophosphate + Carnosine (R01164, EC 6.3.2.11). Catalysed by carnosine synthase: 143288713.
* Carnosine <=> beta-Alanyl-N(pi)-methyl-L-histidine. S-Adenosyl-L-methionine + Carnosine <=> S-Adenosyl-L-homocysteine + beta-Alanyl-N(pi)-methyl-L-histidine (R02144, EC 2.1.1.22). Catalysed by carnosine N-methyltransferase: 143277772.
* beta-Alanine <=> Carnosine. Carnosine + H2O <=> beta-Alanine + L-Histidine (R01166, EC 3.4.13.18). Catalysed by cytosolic nonspecific dipeptidase: 143286804.
* beta-Alanine + N(pi)-Methyl-L-histidine <=> beta-Alanyl-N(pi)-methyl-L-histidine. ATP + N(pi)-Methyl-L-histidine + beta-Alanine <=> ADP + Orthophosphate + beta-Alanyl-N(pi)-methyl-L-histidine (R03286, EC 6.3.2.11). Catalysed by carnosine synthase: 143288713.
* 3-Oxopropanoate <=> beta-Alanine. beta-Alanine + 2-Oxoglutarate <=> 3-Oxopropanoate + L-Glutamate (R00908, EC 2.6.1.19). Catalysed by 4-aminobutyrate aminotransferase / (S)-3-amino-2-methylpropionate transaminase: 143284680.
* Propanoyl-CoA <=> (S)-Methylmalonyl-CoA. (S)-Methylmalonyl-CoA <=> Propanoyl-CoA + CO2 (R00923, EC 4.1.1.-). Catalysed by ethylmalonyl-CoA/methylmalonyl-CoA decarboxylase: 143279898.
* Methylmalonate <=> (R)-Methylmalonyl-CoA. Methylmalonate + CoA + ATP <=> (R)-Methylmalonyl-CoA + AMP + Diphosphate (R03383, EC 6.2.1.-). Catalysed by malonyl-CoA/methylmalonyl-CoA synthetase: 143300652.
* Propanoyl-CoA <=> 2-Methylacetoacetyl-CoA. Propanoyl-CoA + Acetyl-CoA <=> CoA + 2-Methylacetoacetyl-CoA (R00927, EC 2.3.1.16). Catalysed by acetyl-CoA acyltransferase 2: 143300972; acetyl-CoA acyltransferase: 143279932; acetyl-CoA acyltransferase 1: 143301497.
* Propanoyl-CoA <=> Enzyme N6-(S-propyldihydrolipoyl)lysine. Propanoyl-CoA + Enzyme N6-(dihydrolipoyl)lysine <=> CoA + Enzyme N6-(S-propyldihydrolipoyl)lysine (R10998, EC 2.3.1.168). Catalysed by 2-oxoisovalerate dehydrogenase E2 component (dihydrolipoyl transacylase): 143280059.
* 2,5-Dichloro-4-oxohex-2-enedioate <=> 2,5-Dichloro-carboxymethylenebut-2-en-4-olide. 2,5-Dichloro-carboxymethylenebut-2-en-4-olide + H2O <=> 2,5-Dichloro-4-oxohex-2-enedioate (R06835, EC 3.1.1.45). Catalysed by carboxymethylenebutenolidase: 143291256.
* L-Glutamate <=> L-Glutamine. L-Glutamine + H2O <=> L-Glutamate + Ammonia (R00256, EC 3.5.1.2, 6.3.5.5). Catalysed by glutaminase: 143276909; carbamoyl-phosphate synthase / aspartate carbamoyltransferase / dihydroorotase: 143294688.
* 2-Oxoglutaramate <=> 2-Oxoglutarate. 2-Oxoglutaramate + H2O <=> 2-Oxoglutarate + Ammonia (R00269, EC 3.5.1.3). Catalysed by omega-amidase: 143291590.
* 2-Oxoglutarate <=> L-Glutamate. 2 L-Glutamate + NAD+ <=> L-Glutamine + 2-Oxoglutarate + NADH + H+ (R00093, EC 1.4.1.14). Catalysed by glutamate synthase (NADH): 143282637.
* Glycine + 2-Oxoglutarate <=> Glyoxylate + L-Glutamate. Glycine + H2O + Oxygen <=> Glyoxylate + Ammonia + Hydrogen peroxide (R00366, EC 1.4.3.3). Catalysed by D-amino-acid oxidase: 143279845.
* Glyoxylate <=> (4R)-4-Hydroxy-2-oxoglutarate. (4R)-4-Hydroxy-2-oxoglutarate <=> Pyruvate + Glyoxylate (R00471, EC 4.1.3.16). Catalysed by 4-hydroxy-2-oxoglutarate aldolase: 143276025.
* (4R)-4-Hydroxy-2-oxoglutarate <=> L-erythro-4-Hydroxyglutamate. L-erythro-4-Hydroxyglutamate + 2-Oxoglutarate <=> (4R)-4-Hydroxy-2-oxoglutarate + L-Glutamate (R05052, EC 2.6.1.1). Catalysed by aspartate aminotransferase, cytoplasmic: 143293711; aspartate aminotransferase, mitochondrial: 143286049.
* L-Serine + Glyoxylate <=> Glycine + Hydroxypyruvate. L-Serine + Pyruvate <=> Hydroxypyruvate + L-Alanine (R00585, EC 2.6.1.51). Catalysed by alanine-glyoxylate transaminase / serine-glyoxylate transaminase / serine-pyruvate transaminase: 143287439.
* Hydroxypyruvate <=> 2-Hydroxy-3-oxopropanoate (R01394, EC 5.3.1.22). Catalysed by hydroxypyruvate isomerase: 143280660.
* Glycine <=> L-2-Amino-3-oxobutanoic acid. Acetyl-CoA + Glycine <=> CoA + L-2-Amino-3-oxobutanoic acid (R00371, EC 2.3.1.29). Catalysed by glycine C-acetyltransferase: 143286791.
* Glycine <=> L-Threonine. L-Threonine <=> Glycine + Acetaldehyde (R00751, EC 4.1.2.48). Catalysed by threonine aldolase: 143292711.
* L-Threonine <=> L-2-Amino-3-oxobutanoic acid. L-Threonine + NAD+ <=> L-2-Amino-3-oxobutanoic acid + NADH + H+ (R01465, EC 1.1.1.103). Catalysed by threonine 3-dehydrogenase: 143280464.
* Acetaldehyde <=> Acetate. Acetaldehyde + NAD+ + H2O <=> Acetate + NADH + H+ (R00710, EC 1.2.1.3). Catalysed by aldehyde dehydrogenase family 9 member A1: 143275282; aldehyde dehydrogenase family 7 member A1: 143281954.
* Pyruvate <=> Acetyl-CoA. Pyruvate + CoA + NAD+ <=> Acetyl-CoA + CO2 + NADH + H+ (R00209, EC 1.2.1.104). Catalysed by pyruvate dehydrogenase E1 component subunit alpha: 143283144, 143298069; pyruvate dehydrogenase E1 component subunit beta: 143284733; dihydrolipoyl dehydrogenase: 143299680.
* Pyruvate <=> L-Cysteine. L-Cysteine + H2O <=> Hydrogen sulfide + Pyruvate + Ammonia (R00782, EC 4.4.1.13). Catalysed by kynurenine---oxoglutarate transaminase / cysteine-S-conjugate beta-lyase / glutamine---phenylpyruvate transaminase: 143275890.
